Pathway: Metabolic pathways - Nocardioides baekrokdamisoli (part 4 of 6)
KEGG pathway nbe01100
Organism: Nocardioides baekrokdamisoli (Prokaryotes > Bacteria > Actinomycetota > Nocardioides)
The steps and any description are KEGG's general ones. This genome's genes are matched to them by orthology.
Only part of this genome's gene assignments is listed here.

## Semi-phosphorylative Entner-Doudoroff pathway, gluconate => glycerate-3P (module M00308, partly present)
(1) D-Gluconic acid <=> 2-Dehydro-3-deoxy-D-gluconate. Reaction R01538.
(2) 2-Dehydro-3-deoxy-D-gluconate <=> 2-Dehydro-3-deoxy-6-phospho-D-gluconate. ATP + 2-Dehydro-3-deoxy-D-gluconate <=> ADP + 2-Dehydro-3-deoxy-6-phospho-D-gluconate (R01541, EC 2.7.1.45). Catalysed by 2-dehydro-3-deoxygluconokinase: Back2_18460.
(3) 2-Dehydro-3-deoxy-6-phospho-D-gluconate <=> D-Glyceraldehyde 3-phosphate + Pyruvate (R05605, EC 4.1.2.14). Catalysed by 2-dehydro-3-deoxyphosphogluconate aldolase / (4S)-4-hydroxy-2-oxoglutarate aldolase: Back2_18450.
(4) D-Glyceraldehyde 3-phosphate <=> 3-Phospho-D-glyceroyl phosphate. Reaction R01061 (gapA, Back2_22310), as in step 5 of module M00003.
(5) 3-Phospho-D-glyceroyl phosphate <=> 3-Phospho-D-glycerate. Reaction R01512 (pgk), as in step 4 of module M00003.

## Molybdenum cofactor biosynthesis, GTP => molybdenum cofactor (module M00880, partly present)
(1) GTP <=> (8S)-3',8-Cyclo-7,8-dihydroguanosine 5'-triphosphate. GTP + S-Adenosyl-L-methionine + Reduced acceptor <=> (8S)-3',8-Cyclo-7,8-dihydroguanosine 5'-triphosphate + 5'-Deoxyadenosine + L-Methionine + Acceptor (R09394, EC 4.1.99.22). Catalysed by GTP 3',8-cyclase: moaA (Back2_01910).
(2) (8S)-3',8-Cyclo-7,8-dihydroguanosine 5'-triphosphate <=> Precursor Z. (8S)-3',8-Cyclo-7,8-dihydroguanosine 5'-triphosphate + H2O <=> Precursor Z + Diphosphate (R11372, EC 4.6.1.17). Catalysed by cyclic pyranopterin monophosphate synthase: moaC (Back2_11860).
(3) Precursor Z <=> Molybdopterin. Precursor Z + 2 Thiocarboxy-[sulfur-carrier protein] <=> Molybdopterin + 2 Sulfur-carrier protein (R09395, EC 2.8.1.12). Catalysed by molybdopterin synthase catalytic subunit: Back2_07410.
(4) Molybdopterin <=> Adenylated molybdopterin. Reaction R09726.
(5) Adenylated molybdopterin <=> Molybdoenzyme molybdenum cofactor. Adenylated molybdopterin + Molybdate <=> Molybdoenzyme molybdenum cofactor + AMP + H2O (R09735, EC 2.10.1.1). Catalysed by molybdopterin molybdotransferase: moeA (Back2_11850).

## Phenylalanine biosynthesis, chorismate => phenylpyruvate => phenylalanine (module M00024, partly present)
(1) Chorismate <=> Prephenate (R01715, EC 5.4.99.5). Catalysed by chorismate mutase: Back2_03310.
(2) Prephenate <=> Phenylpyruvate. Prephenate <=> Phenylpyruvate + H2O + CO2 (R01373, EC 4.2.1.51). Catalysed by prephenate dehydratase: pheA (Back2_16100).
(3) Phenylpyruvate <=> L-Phenylalanine. L-Phenylalanine + 2-Oxoglutarate <=> Phenylpyruvate + L-Glutamate (R00694, EC 2.6.1.9). Catalysed by histidinol-phosphate aminotransferase: hisC.

## GABA (gamma-Aminobutyrate) shunt (module M00027, partly present)
(1) L-Glutamate <=> 4-Aminobutanoate. Reaction R00261.
(2) 4-Aminobutanoate <=> Succinate semialdehyde. 4-Aminobutanoate + 2-Oxoglutarate <=> Succinate semialdehyde + L-Glutamate (R01648, EC 2.6.1.19). Catalysed by 4-aminobutyrate aminotransferase / (S)-3-amino-2-methylpropionate transaminase / 5-aminovalerate transaminase: gabT.
(3) Succinate semialdehyde <=> Succinate. Succinate semialdehyde + NAD+ + H2O <=> Succinate + NADH + H+ (R00713, EC 1.2.1.16). Catalysed by succinate-semialdehyde dehydrogenase / glutarate-semialdehyde dehydrogenase: gabD2, Back2_10530, Back2_10590, gabD. Alternatively: Succinate semialdehyde + NADP+ + H2O <=> Succinate + NADPH + H+ (R00714, EC 1.2.1.16, 1.2.1.79). Catalysed by succinate-semialdehyde dehydrogenase / glutarate-semialdehyde dehydrogenase: gabD2, Back2_10530, Back2_10590, gabD.

## C10-C20 isoprenoid biosynthesis, bacteria (module M00364, partly present)
(1) Dimethylallyl diphosphate + Isopentenyl diphosphate <=> Geranyl diphosphate. Dimethylallyl diphosphate + Isopentenyl diphosphate <=> Diphosphate + Geranyl diphosphate (R01658, EC 2.5.1.1). Catalysed by geranylgeranyl diphosphate synthase, type I: Back2_12810.
(2) Geranyl diphosphate + Isopentenyl diphosphate <=> trans,trans-Farnesyl diphosphate. Geranyl diphosphate + Isopentenyl diphosphate <=> Diphosphate + trans,trans-Farnesyl diphosphate (R02003, EC 2.5.1.10). Catalysed by geranylgeranyl diphosphate synthase, type I: Back2_12810.
(3) trans,trans-Farnesyl diphosphate + Isopentenyl diphosphate <=> Geranylgeranyl diphosphate. trans,trans-Farnesyl diphosphate + Isopentenyl diphosphate <=> Diphosphate + Geranylgeranyl diphosphate (R02061, EC 2.5.1.29). Catalysed by geranylgeranyl diphosphate synthase, type I: Back2_12810.

## Methionine degradation (module M00035, partly present)
(1) L-Methionine <=> S-Adenosyl-L-methionine. Orthophosphate + Diphosphate + S-Adenosyl-L-methionine <=> ATP + L-Methionine + H2O (R00177, EC 2.5.1.6). Catalysed by S-adenosylmethionine synthetase: metK (Back2_05670).
(2) S-Adenosyl-L-methionine <=> S-Adenosyl-L-homocysteine. Reaction R04858.
(3) S-Adenosyl-L-homocysteine <=> L-Homocysteine. S-Adenosyl-L-homocysteine + H2O <=> Adenosine + L-Homocysteine (R00192, EC 3.13.2.1). Catalysed by adenosylhomocysteinase: ahcY (Back2_07950).
(4) L-Serine + L-Homocysteine <=> L-Cystathionine. L-Serine + L-Homocysteine <=> L-Cystathionine + H2O (R01290, EC 4.2.1.22). Catalysed by cystathionine beta-synthase: Back2_22780.

## C1-unit interconversion, prokaryotes (module M00140, partly present)
(1) Tetrahydrofolate <=> 5,10-Methylenetetrahydrofolate. Reaction R00945 (glyA_1, glyA_2), as in step 4 of module M00975.
(2) 5,10-Methylenetetrahydrofolate <=> 5,10-Methenyltetrahydrofolate. 5,10-Methylenetetrahydrofolate + NADP+ <=> 5,10-Methenyltetrahydrofolate + NADPH (R01220, EC 1.5.1.5). Catalysed by methylenetetrahydrofolate dehydrogenase (NADP+) / methenyltetrahydrofolate cyclohydrolase: folD_1 (Back2_00920), folD_2 (Back2_09200).
(3) 5,10-Methenyltetrahydrofolate <=> 10-Formyltetrahydrofolate. 5,10-Methenyltetrahydrofolate + H2O <=> 10-Formyltetrahydrofolate + H+ (R01655, EC 3.5.4.9). Catalysed by methylenetetrahydrofolate dehydrogenase (NADP+) / methenyltetrahydrofolate cyclohydrolase: folD_1, folD_2.
(4) 10-Formyltetrahydrofolate <=> Tetrahydrofolate. Reaction R00943.

## Histidine degradation, histidine => N-formiminoglutamate => glutamate (module M00045, partly present)
(1) L-Histidine <=> Urocanate. L-Histidine <=> Urocanate + Ammonia (R01168, EC 4.3.1.3). Catalysed by histidine ammonia-lyase: hutH (Back2_24310).
(2) Urocanate <=> 4-Imidazolone-5-propanoate. 4-Imidazolone-5-propanoate <=> Urocanate + H2O (R02914, EC 4.2.1.49). Catalysed by urocanate hydratase: hutU (Back2_24320).
(3) 4-Imidazolone-5-propanoate <=> N-Formimino-L-glutamate. 4-Imidazolone-5-propanoate + H2O <=> N-Formimino-L-glutamate (R02288, EC 3.5.2.7). Catalysed by imidazolonepropionase: hutI (Back2_24350).
(4) N-Formimino-L-glutamate <=> N-Formyl-L-glutamate. Reaction R02286.
(5) N-Formyl-L-glutamate <=> L-Glutamate. Reaction R00525.

## Assimilatory sulfate reduction, sulfate => H2S (module M00176, partly present)
(1) Sulfate <=> Adenylyl sulfate. ATP + Sulfate <=> Diphosphate + Adenylyl sulfate (R00529, EC 2.7.7.4). Catalysed by sulfate adenylyltransferase subunit 1: Back2_13870, Back2_28040; sulfate adenylyltransferase subunit 2: cysD_1 (Back2_13660), cysD_2 (Back2_28050).
(2) Adenylyl sulfate <=> 3'-Phosphoadenylyl sulfate. Reaction R00509.
(3) 3'-Phosphoadenylyl sulfate <=> Sulfite. Thioredoxin + 3'-Phosphoadenylyl sulfate <=> Thioredoxin disulfide + Sulfite + Adenosine 3',5'-bisphosphate (R02021, EC 1.8.4.8). Catalysed by phosphoadenosine phosphosulfate reductase: cysH (Back2_01390).
(4) Sulfite <=> Hydrogen sulfide. Hydrogen sulfide + 6 Oxidized ferredoxin + 3 H2O <=> Sulfite + 6 Reduced ferredoxin + 6 H+ (R00859, EC 1.8.7.1). Catalysed by sulfite reductase (ferredoxin): Back2_01400.

## Isoleucine biosynthesis, pyruvate => 2-oxobutanoate (module M00535, partly present)
(1) Pyruvate <=> (R)-2-Methylmalate. Reaction R07399.
(2) (R)-2-Methylmalate <=> 2-Methylmaleate. (R)-2-Methylmalate <=> 2-Methylmaleate + H2O (R03896, EC 4.2.1.35). Catalysed by 3-isopropylmalate/(R)-2-methylmalate dehydratase large subunit: leuC; 3-isopropylmalate/(R)-2-methylmalate dehydratase small subunit: leuD.
(3) 2-Methylmaleate <=> D-erythro-3-Methylmalate. 2-Methylmaleate + H2O <=> D-erythro-3-Methylmalate (R03898, EC 4.2.1.35). Catalysed by 3-isopropylmalate/(R)-2-methylmalate dehydratase large subunit: leuC; 3-isopropylmalate/(R)-2-methylmalate dehydratase small subunit: leuD.
(4) D-erythro-3-Methylmalate <=> 2-Oxobutanoate. 2-Oxobutanoate + CO2 + NADH + H+ <=> D-erythro-3-Methylmalate + NAD+ (R00994, EC 1.1.1.85). Catalysed by 3-isopropylmalate dehydrogenase: leuB.

## Acylglycerol degradation (module M00098, partly present)
(1) Triacylglycerol <=> 1,2-Diacyl-sn-glycerol. Triacylglycerol + H2O <=> 1,2-Diacyl-sn-glycerol + Fatty acid (R02250, EC 3.1.1.3). Catalysed by triacylglycerol lipase: Back2_15860.
(2) 1,2-Diacyl-sn-glycerol <=> 1-Acylglycerol. 1,2-Diacyl-sn-glycerol + H2O <=> 1-Acylglycerol + Fatty acid (R02687, EC 3.1.1.3). Catalysed by triacylglycerol lipase: Back2_15860.
(3) 1-Acylglycerol <=> Glycerol. Reaction R01351.

## Assimilatory nitrate reduction, nitrate => ammonia (module M00531, partly present)
(1) Nitrate <=> Nitrite. Nitrite + Acceptor + H2O <=> Nitrate + Reduced acceptor (R00798, EC 1.7.99.-). Catalysed by assimilatory nitrate reductase electron transfer subunit: nasC (Back2_14510); assimilatory nitrate reductase catalytic subunit: nasA (Back2_14520).
(2) Nitrite <=> Ammonia. Ammonia + 3 NAD+ + 2 H2O <=> Nitrite + 3 NADH + 3 H+ (R00787, EC 1.7.1.15). Catalysed by nitrite reductase (NADH) large subunit: Back2_14500; nitrite reductase (NADH) small subunit: nirD-2 (Back2_13190), nasD (Back2_14490).

## Further reactions
* Acetoacetyl-[acp] <=> (3R)-3-Hydroxybutanoyl-[acyl-carrier protein]. (3R)-3-Hydroxybutanoyl-[acyl-carrier protein] + NADP+ <=> Acetoacetyl-[acp] + NADPH + H+ (R04533, EC 1.1.1.100). Catalysed by 3-oxoacyl-[acyl-carrier protein] reductase: fabG_1 (Back2_02730), fabG_3 (Back2_27320), Back2_29190.
* 3-Oxohexanoyl-[acp] <=> (3R)-3-Hydroxyhexanoyl-[acyl-carrier protein]. (3R)-3-Hydroxyhexanoyl-[acyl-carrier protein] + NADP+ <=> 3-Oxohexanoyl-[acp] + NADPH + H+ (R04953, EC 1.1.1.100). Catalysed by 3-oxoacyl-[acyl-carrier protein] reductase: fabG_1, fabG_3, Back2_29190.
* 3-Oxooctanoyl-[acp] <=> (3R)-3-Hydroxyoctanoyl-[acyl-carrier protein]. (3R)-3-Hydroxyoctanoyl-[acyl-carrier protein] + NADP+ <=> 3-Oxooctanoyl-[acp] + NADPH + H+ (R04536, EC 1.1.1.100). Catalysed by 3-oxoacyl-[acyl-carrier protein] reductase: fabG_1, fabG_3, Back2_29190.
* 3-Oxodecanoyl-[acp] <=> (3R)-3-Hydroxydecanoyl-[acyl-carrier protein]. (3R)-3-Hydroxydecanoyl-[acyl-carrier protein] + NADP+ <=> 3-Oxodecanoyl-[acp] + NADPH (R04534, EC 1.1.1.100). Catalysed by 3-oxoacyl-[acyl-carrier protein] reductase: fabG_1, fabG_3, Back2_29190.
* 3-Oxododecanoyl-[acp] <=> (3R)-3-Hydroxydodecanoyl-[acyl-carrier protein]. (3R)-3-Hydroxydodecanoyl-[acyl-carrier protein] + NADP+ <=> 3-Oxododecanoyl-[acp] + NADPH + H+ (R04964, EC 1.1.1.100). Catalysed by 3-oxoacyl-[acyl-carrier protein] reductase: fabG_1, fabG_3, Back2_29190.
* 3-Oxotetradecanoyl-[acp] <=> (3R)-3-Hydroxytetradecanoyl-[acyl-carrier protein]. (3R)-3-Hydroxytetradecanoyl-[acyl-carrier protein] + NADP+ <=> 3-Oxotetradecanoyl-[acp] + NADPH + H+ (R04566, EC 1.1.1.100). Catalysed by 3-oxoacyl-[acyl-carrier protein] reductase: fabG_1, fabG_3, Back2_29190.
* 3-Oxohexadecanoyl-[acp] <=> (3R)-3-Hydroxypalmitoyl-[acyl-carrier protein]. (3R)-3-Hydroxypalmitoyl-[acyl-carrier protein] + NADP+ <=> 3-Oxohexadecanoyl-[acp] + NADPH + H+ (R04543, EC 1.1.1.100). Catalysed by 3-oxoacyl-[acyl-carrier protein] reductase: fabG_1, fabG_3, Back2_29190.
* (25R)-3alpha,7alpha,12alpha-Trihydroxy-5beta-cholestan-26-oyl-CoA <=> (25S)-3alpha,7alpha,12alpha-Trihydroxy-5beta-cholestan-26-oyl-CoA (R08734, EC 5.1.99.4). Catalysed by alpha-methylacyl-CoA racemase: Back2_18990.
* (25R)-3alpha,7alpha-Dihydroxy-5beta-cholestanoyl-CoA <=> (25S)-3alpha,7alpha-Dihydroxy-5beta-cholestanoyl-CoA (R08739, EC 5.1.99.4). Catalysed by alpha-methylacyl-CoA racemase: Back2_18990.
* Acetyl-CoA <=> Malonyl-CoA. ATP + Acetyl-CoA + HCO3- <=> ADP + Orthophosphate + Malonyl-CoA (R00742, EC 6.4.1.2). Catalysed by acetyl-CoA/propionyl-CoA/long-chain acyl-CoA carboxylase, biotin carboxylase, biotin carboxyl carrier protein: Back2_08760.
* 3-Hydroxypropionyl-CoA <=> Propenoyl-CoA. 3-Hydroxypropionyl-CoA <=> Propenoyl-CoA + H2O (R03045, EC 4.2.1.17). Catalysed by enoyl-CoA hydratase: Back2_04240; 3-hydroxyacyl-CoA dehydrogenase / enoyl-CoA hydratase / 3-hydroxybutyryl-CoA epimerase: fadB, Back2_27990.
* (3S)-Citramalyl-CoA <=> Acetyl-CoA + Pyruvate (R00237, EC 4.1.3.25). Catalysed by malyl-CoA/(S)-citramalyl-CoA lyase: citE_1.
* 2-Hydroxy-2,4-pentadienoate <=> 4-Hydroxy-2-oxopentanoate. 2-Hydroxy-2,4-pentadienoate + H2O <=> 4-Hydroxy-2-oxopentanoate (R02601, EC 4.2.1.80). Catalysed by 2-keto-4-pentenoate hydratase: Back2_27150.
* 4-Hydroxy-2-oxopentanoate <=> Pyruvate + Acetaldehyde. Acetaldehyde + Pyruvate <=> 4-Hydroxy-2-oxopentanoate (R00750, EC 4.1.3.39). Catalysed by 4-hydroxy 2-oxovalerate aldolase: bphI-2 (Back2_27170).
* Acetaldehyde <=> Acetyl-CoA. Acetaldehyde + CoA + NAD+ <=> Acetyl-CoA + NADH + H+ (R00228, EC 1.2.1.10). Catalysed by acetaldehyde dehydrogenase: Back2_27160.
* OPC8-CoA <=> trans-2-Enoyl-OPC8-CoA. OPC8-CoA + FAD <=> trans-2-Enoyl-OPC8-CoA + FADH2 (R07888, EC 1.3.3.6). Catalysed by acyl-CoA oxidase: Back2_09440.
* 3-Oxo-OPC8-CoA <=> OPC6-CoA. OPC6-CoA + Acetyl-CoA <=> CoA + 3-Oxo-OPC8-CoA (R07891, EC 2.3.1.16). Catalysed by acetyl-CoA acyltransferase: Back2_02690, fadA.
* OPC6-CoA <=> trans-2-Enoyl-OPC6-CoA. OPC6-CoA + FAD <=> trans-2-Enoyl-OPC6-CoA + FADH2 (R07892, EC 1.3.3.6). Catalysed by acyl-CoA oxidase: Back2_09440.
* 3-Oxo-OPC6-CoA <=> OPC4-CoA. OPC4-CoA + Acetyl-CoA <=> CoA + 3-Oxo-OPC6-CoA (R07895, EC 2.3.1.16). Catalysed by acetyl-CoA acyltransferase: Back2_02690, fadA.
* OPC4-CoA <=> trans-2-Enoyl-OPC4-CoA. OPC4-CoA + FAD <=> trans-2-Enoyl-OPC4-CoA + FADH2 (R07896, EC 1.3.3.6). Catalysed by acyl-CoA oxidase: Back2_09440.
* 3-Oxo-OPC4-CoA <=> (+)-7-Isojasmonic acid CoA. (+)-7-Isojasmonic acid CoA + Acetyl-CoA <=> CoA + 3-Oxo-OPC4-CoA (R07899, EC 2.3.1.16). Catalysed by acetyl-CoA acyltransferase: Back2_02690, fadA.
* Pyruvate <=> Oxaloacetate. ATP + Pyruvate + HCO3- <=> ADP + Orthophosphate + Oxaloacetate (R00344, EC 6.4.1.1). Catalysed by pyruvate carboxylase: pyc (Back2_01010).
* 2-Oxoglutarate <=> L-Glutamate. L-Glutamate + NADP+ + H2O <=> 2-Oxoglutarate + Ammonia + NADPH + H+ (R00248, EC 1.4.1.13, 1.4.1.3). Catalysed by glutamate dehydrogenase (NAD(P)+): gdhA (Back2_10520); glutamate synthase (NADPH) large chain: Back2_05360; glutamate synthase (NADPH) small chain: gltD (Back2_05350).
* D-Erythrose 4-phosphate + Glycerone phosphate <=> Sedoheptulose 1,7-bisphosphate. Sedoheptulose 1,7-bisphosphate <=> Glycerone phosphate + D-Erythrose 4-phosphate (R01829, EC 4.1.2.13). Catalysed by fructose-bisphosphate aldolase, class II: fbaA.
* 5'-Methylthioadenosine <=> S-Methyl-5-thio-D-ribose 1-phosphate. 5'-Methylthioadenosine + Orthophosphate <=> Adenine + S-Methyl-5-thio-D-ribose 1-phosphate (R01402, EC 2.4.2.28). Catalysed by purine-nucleoside/S-methyl-5'-thioadenosine phosphorylase / adenosine deaminase: Back2_26170.
* Cobalt-sirohydrochlorin <=> Cobalt-factor III. Cobalt-sirohydrochlorin + S-Adenosyl-L-methionine <=> Cobalt-factor III + S-Adenosyl-L-homocysteine (R05808, EC 2.1.1.151). Catalysed by precorrin-2 C20-methyltransferase / precorrin-3B C17-methyltransferase: cobI.
* Cobalt-precorrin 4 <=> Cobalt-precorrin 5A. Cobalt-precorrin 4 + S-Adenosyl-L-methionine <=> Cobalt-precorrin 5A + S-Adenosyl-L-homocysteine (R05810, EC 2.1.1.271). Catalysed by precorrin-4/cobalt-precorrin-4 C11-methyltransferase: cobM.
* Cobalt-precorrin 6 <=> Cobalt-dihydro-precorrin 6. Cobalt-precorrin 6 + NADH + H+ <=> Cobalt-dihydro-precorrin 6 + NAD+ (R05812, EC 1.3.1.106). Catalysed by precorrin-6A/cobalt-precorrin-6A reductase: Back2_04880.
* Cobalt-dihydro-precorrin 6 <=> Cobalt-precorrin 7. Cobalt-dihydro-precorrin 6 + S-Adenosyl-L-methionine <=> Cobalt-precorrin 7 + S-Adenosyl-L-homocysteine + CO2 (R07774, EC 2.1.1.196). Catalysed by precorrin-6B C5,15-methyltransferase / cobalt-precorrin-6B C5,C15-methyltransferase: cobL.
* Cobalt-precorrin 7 <=> Cobalt-precorrin 8. Cobalt-precorrin 7 + S-Adenosyl-L-methionine <=> Cobalt-precorrin 8 + S-Adenosyl-L-homocysteine (R07775, EC 2.1.1.289). Catalysed by precorrin-6B C5,15-methyltransferase / cobalt-precorrin-6B C5,C15-methyltransferase: cobL.
* Cobalt-precorrin 8 <=> Cobyrinate (R05814, EC 5.4.99.60). Catalysed by precorrin-8X/cobalt-precorrin-8 methylmutase: cobH.
* Cobyrinate <=> Cob(II)yrinate a,c diamide. Cobyrinate + 2 L-Glutamine + 2 ATP + 2 H2O <=> Cob(II)yrinate a,c diamide + 2 L-Glutamate + 2 ADP + 2 Orthophosphate (R05815, EC 6.3.5.11). Catalysed by cobyrinic acid a,c-diamide synthase: Back2_04950.
* (S)-3-Hydroxy-3-methylglutaryl-CoA <=> (R)-Mevalonate. (R)-Mevalonate + CoA + 2 NADP+ <=> (S)-3-Hydroxy-3-methylglutaryl-CoA + 2 NADPH + 2 H+ (R02082, EC 1.1.1.34). Catalysed by hydroxymethylglutaryl-CoA reductase (NADPH): Back2_11360.
* Chorismate <=> 2-Amino-2-deoxyisochorismate. 2-Amino-2-deoxyisochorismate + L-Glutamate <=> Chorismate + L-Glutamine (R08956, EC 2.6.1.86). Catalysed by 2-amino-4-deoxychorismate synthase: Back2_19310.
* Dolichyl phosphate D-mannose + [Protein]-L-serine <=> (Man)1 (Ser/Thr)1. Dolichyl phosphate D-mannose + [Protein]-L-serine <=> Dolichyl phosphate + G13027 (R07620, EC 2.4.1.109). Catalysed by dolichyl-phosphate-mannose-protein mannosyltransferase: Back2_11770.
* L-2-Aminoadipate <=> 2-Oxoadipate. L-2-Aminoadipate + 2-Oxoglutarate <=> 2-Oxoadipate + L-Glutamate (R01939, EC 2.6.1.39). Catalysed by 2-aminoadipate transaminase: avtA (Back2_16820).
* Glyoxylate + L-Glutamate <=> 2-Oxoglutarate + Glycine. Glycine + 2-Oxoglutarate <=> Glyoxylate + L-Glutamate (R00372, EC 2.6.1.-). Catalysed by 2-aminoadipate transaminase: avtA.
* Glyoxylate <=> Glycine. L-Alanine + Glyoxylate <=> Pyruvate + Glycine (R00369, EC 2.6.1.-). Catalysed by 2-aminoadipate transaminase: avtA.
* 3-Ketoglutaryl-[acp] methyl ester <=> 3-Hydroxyglutaryl-[acp] methyl ester. 3-Ketoglutaryl-[acp] methyl ester + NADPH + H+ <=> 3-Hydroxyglutaryl-[acp] methyl ester + NADP+ (R10116, EC 1.1.1.100). Catalysed by 3-oxoacyl-[acyl-carrier protein] reductase: fabG_1, fabG_3, Back2_29190.
* 3-Ketopimeloyl-[acp] methyl ester <=> 3-Hydroxypimeloyl-[acp] methyl ester. 3-Ketopimeloyl-[acp] methyl ester + NADPH + H+ <=> 3-Hydroxypimeloyl-[acp] methyl ester + NADP+ (R10120, EC 1.1.1.100). Catalysed by 3-oxoacyl-[acyl-carrier protein] reductase: fabG_1, fabG_3, Back2_29190.
* Uridine <=> alpha-D-Ribose 1-phosphate. Uridine + Orthophosphate <=> Uracil + alpha-D-Ribose 1-phosphate (R01876, EC 2.4.2.2). Catalysed by purine/pyrimidine-nucleoside phosphorylase: Back2_13900.
* Guanosine <=> alpha-D-Ribose 1-phosphate. Guanosine + Orthophosphate <=> Guanine + alpha-D-Ribose 1-phosphate (R02147, EC 2.4.2.1). Catalysed by purine-nucleoside/S-methyl-5'-thioadenosine phosphorylase / adenosine deaminase: Back2_26170; purine/pyrimidine-nucleoside phosphorylase: Back2_13900.
* Thiamin monophosphate <=> Thiamin diphosphate. ATP + Thiamin monophosphate <=> ADP + Thiamin diphosphate (R00617, EC 2.7.4.16). Catalysed by thiamine-monophosphate kinase: thiL (Back2_24720).
* 2-Methoxy-6-all-trans-polyprenyl-1,4-benzoquinol <=> 5-Methoxy-2-methyl-3-(all-trans-polyprenyl)benzene-1,4-diol. S-Adenosyl-L-methionine + 2-Methoxy-6-all-trans-polyprenyl-1,4-benzoquinol <=> S-Adenosyl-L-homocysteine + 5-Methoxy-2-methyl-3-(all-trans-polyprenyl)benzene-1,4-diol (R09737, EC 2.1.1.201). Catalysed by demethylmenaquinone methyltransferase / 2-methoxy-6-polyprenyl-1,4-benzoquinol methylase: menG.
* UDP-glucose <=> UDP-glucuronate. UDP-glucose + H2O + 2 NAD+ <=> UDP-glucuronate + 2 NADH + 2 H+ (R00286, EC 1.1.1.22). Catalysed by UDPglucose 6-dehydrogenase: Back2_13630.
* 5-Carboxy-2-pentenoyl-CoA <=> (3S)-3-Hydroxyadipyl-CoA. 5-Carboxy-2-pentenoyl-CoA + H2O <=> (3S)-3-Hydroxyadipyl-CoA (R06942, EC 4.2.1.17). Catalysed by enoyl-CoA hydratase: Back2_04240; 3-hydroxyacyl-CoA dehydrogenase / enoyl-CoA hydratase / 3-hydroxybutyryl-CoA epimerase: fadB, Back2_27990.
* (3S)-3-Hydroxyadipyl-CoA <=> 3-Oxoadipyl-CoA. (3S)-3-Hydroxyadipyl-CoA + NAD+ <=> 3-Oxoadipyl-CoA + NADH + H+ (R06941, EC 1.1.1.157, 1.1.1.35). Catalysed by 3-hydroxybutyryl-CoA dehydrogenase: Back2_04410; 3-hydroxyacyl-CoA dehydrogenase / enoyl-CoA hydratase / 3-hydroxybutyryl-CoA epimerase: fadB, Back2_27990.
* 3-Oxoadipyl-CoA <=> Succinyl-CoA. Succinyl-CoA + Acetyl-CoA <=> CoA + 3-Oxoadipyl-CoA (R00829, EC 2.3.1.16). Catalysed by acetyl-CoA acyltransferase: Back2_02690, fadA.
* GDP-mannose <=> GDP-L-galactose (R00889, EC 5.1.3.18). Catalysed by GDP-D-mannose 3', 5'-epimerase: Back2_14110.
* (6Z,9Z,12Z,15Z,18Z,21Z)-Tetracosahexaenoyl-CoA => (2E,6Z,9Z,12Z,15Z,18Z,21Z)-Tetracosaheptaenoyl-CoA. (6Z,9Z,12Z,15Z,18Z,21Z)-Tetracosahexaenoyl-CoA + Oxygen <=> (2E,6Z,9Z,12Z,15Z,18Z,21Z)-Tetracosaheptaenoyl-CoA + Hydrogen peroxide (R07934, EC 1.3.3.6). Catalysed by acyl-CoA oxidase: Back2_09440.
* (6Z,9Z,12Z,15Z,18Z)-Tetracosapentaenoyl-CoA => (2E,6Z,9Z,12Z,15Z,18Z)-Tetracosahexaenoyl-CoA. (6Z,9Z,12Z,15Z,18Z)-Tetracosapentaenoyl-CoA + Oxygen <=> (2E,6Z,9Z,12Z,15Z,18Z)-Tetracosahexaenoyl-CoA + Hydrogen peroxide (R07950, EC 1.3.3.6). Catalysed by acyl-CoA oxidase: Back2_09440.
* Anthraniloyl-CoA <=> 2-Methylquinolin-4-ol. Anthraniloyl-CoA + 2 Malonyl-CoA <=> 2-Methylquinolin-4-ol + 3 CO2 + 3 CoA (R12049, EC 2.3.1.-). Catalysed by acyl carrier protein: acpP (Back2_26640).
* Indoleglycerol phosphate <=> Indole. Indoleglycerol phosphate <=> Indole + D-Glyceraldehyde 3-phosphate (R02340, EC 4.2.1.20). Catalysed by tryptophan synthase alpha chain: trpA; tryptophan synthase beta chain: trpB.
* Acetate <=> Acetyl-CoA. ATP + Acetate + CoA <=> AMP + Diphosphate + Acetyl-CoA (R00235, EC 6.2.1.1). Catalysed by acetyl-CoA synthetase: acsA (Back2_19810).
* D-Glucose 1-phosphate <=> UDP-glucose. UTP + D-Glucose 1-phosphate <=> Diphosphate + UDP-glucose (R00289, EC 2.7.7.9). Catalysed by UTP--glucose-1-phosphate uridylyltransferase: Back2_11840.
* 5,10-Methylenetetrahydrofolate <=> 5-Methyltetrahydrofolate. 5-Methyltetrahydrofolate + NAD+ <=> 5,10-Methylenetetrahydrofolate + NADH + H+ (R07168, EC 1.5.1.54). Catalysed by methylenetetrahydrofolate reductase (NADH): metF (Back2_26010).
* 2-Oxo-3-hydroxy-4-phosphobutanoate <=> O-Phospho-4-hydroxy-L-threonine. O-Phospho-4-hydroxy-L-threonine + 2-Oxoglutarate <=> 2-Oxo-3-hydroxy-4-phosphobutanoate + L-Glutamate (R05085, EC 2.6.1.52). Catalysed by phosphoserine aminotransferase: serC.
* Pyridoxine phosphate <=> Pyridoxal phosphate. Pyridoxine phosphate + Oxygen <=> Hydrogen peroxide + Pyridoxal phosphate (R00278, EC 1.4.3.5). Catalysed by pyridoxamine 5'-phosphate oxidase: pdxH (Back2_12250).
* Adenosine <=> Inosine. Adenosine + H2O <=> Inosine + Ammonia (R01560, EC 3.5.4.4). Catalysed by adenosine deaminase: Back2_12570; purine-nucleoside/S-methyl-5'-thioadenosine phosphorylase / adenosine deaminase: Back2_26170.
* Inosine <=> Hypoxanthine. Inosine + Orthophosphate <=> Hypoxanthine + alpha-D-Ribose 1-phosphate (R01863, EC 2.4.2.1). Catalysed by purine-nucleoside/S-methyl-5'-thioadenosine phosphorylase / adenosine deaminase: Back2_26170; purine/pyrimidine-nucleoside phosphorylase: Back2_13900.
* Thiamin monophosphate <=> Thiamine. Thiamin monophosphate + H2O <=> Thiamine + Orthophosphate (R02135, EC 3.1.3.100). Catalysed by ribosome biogenesis GTPase / thiamine phosphate phosphatase: rsgA (Back2_06950).
* 3-Ureidopropionate <=> beta-Alanine. 3-Ureidopropionate + H2O <=> beta-Alanine + CO2 + Ammonia (R00905, EC 3.5.1.6). Catalysed by beta-ureidopropionase / N-carbamoyl-L-amino-acid hydrolase: Back2_24330.
* (R)-3-Ureidoisobutyrate <=> (R)-3-Amino-2-methylpropanoate. (R)-3-Ureidoisobutyrate + H2O <=> (R)-3-Amino-2-methylpropanoate + CO2 + Ammonia (R04666, EC 3.5.1.6). Catalysed by beta-ureidopropionase / N-carbamoyl-L-amino-acid hydrolase: Back2_24330.
* 5-Hydroxyisourate <=> 5-Hydroxy-2-oxo-4-ureido-2,5-dihydro-1H-imidazole-5-carboxylate. 5-Hydroxyisourate + H2O <=> 5-Hydroxy-2-oxo-4-ureido-2,5-dihydro-1H-imidazole-5-carboxylate (R06601, EC 3.5.2.17). Catalysed by 5-hydroxyisourate hydrolase: Back2_10200.
* 5-Hydroxy-2-oxo-4-ureido-2,5-dihydro-1H-imidazole-5-carboxylate <=> (S)-Allantoin. 5-Hydroxy-2-oxo-4-ureido-2,5-dihydro-1H-imidazole-5-carboxylate <=> (S)-Allantoin + CO2 (R06604, EC 4.1.1.97). Catalysed by 2-oxo-4-hydroxy-4-carboxy-5-ureidoimidazoline decarboxylase: Back2_17660.
* L-Threonine <=> 2-Oxobutanoate. L-Threonine <=> 2-Oxobutanoate + Ammonia (R00996, EC 4.3.1.19). Catalysed by threonine dehydratase: Back2_22920.
* Ammonia <=> L-Glutamine. ATP + L-Glutamate + Ammonia <=> ADP + Orthophosphate + L-Glutamine (R00253, EC 6.3.1.2). Catalysed by glutamine synthetase: glnA (Back2_00690), glnN (Back2_01020), Back2_29020.
* Very-long-chain acyl-CoA <=> Very-long-chain alpha-carboxyacyl-CoA. ATP + Very-long-chain acyl-CoA + HCO3- <=> ADP + Orthophosphate + Very-long-chain alpha-carboxyacyl-CoA (R13256, EC 6.4.1.-). Catalysed by acetyl-CoA/propionyl-CoA/long-chain acyl-CoA carboxylase, biotin carboxylase, biotin carboxyl carrier protein: Back2_08760; propionyl-CoA/long-chain acyl-CoA carboxylase carboxyl transferase subunit: Back2_08270.
* D-Mannonate <=> 2-Dehydro-3-deoxy-D-gluconate. D-Mannonate <=> 2-Dehydro-3-deoxy-D-gluconate + H2O (R05606, EC 4.2.1.8). Catalysed by mannonate dehydratase: Back2_17500, Back2_18360.
* Propanoyl-CoA <=> Propenoyl-CoA. Propanoyl-CoA + Oxygen <=> Propenoyl-CoA + Hydrogen peroxide (R12356, EC 1.3.3.6). Catalysed by acyl-CoA oxidase: Back2_09440.
* N-Acylsphingosine <=> Sphingosine. N-Acylsphingosine + H2O <=> Fatty acid + Sphingosine (R01494, EC 3.5.1.23). Catalysed by neutral ceramidase: Back2_03250.
* UDP-glucose <=> Amylose. UDP-glucose + Amylose <=> UDP + Amylose (R00292, EC 2.4.1.11). Catalysed by glycogen synthase: Back2_13810.
* 8-Amino-7-(carboxyamino)nonanoate <=> Dethiobiotin. 8-Amino-7-(carboxyamino)nonanoate + ATP <=> Dethiobiotin + ADP + Orthophosphate (R12934, EC 6.3.3.3). Catalysed by dethiobiotin synthetase: bioD.
* L-Histidine <=> Hercynine. L-Histidine + 3 S-Adenosyl-L-methionine + H+ <=> Hercynine + 3 S-Adenosyl-L-homocysteine (R01169, EC 2.1.1.44). Catalysed by L-histidine Nalpha-methyltransferase: egtD (Back2_08840).
* GDP-mannose <=> GDP-4-dehydro-6-deoxy-D-mannose. GDP-mannose <=> GDP-4-dehydro-6-deoxy-D-mannose + H2O (R00888, EC 4.2.1.47). Catalysed by GDPmannose 4,6-dehydratase: gmd_1 (Back2_06610), gmd_2 (Back2_11940), gmdA (Back2_14140).
* 1D-myo-Inositol 3-phosphate <=> myo-Inositol. 1D-myo-Inositol 3-phosphate + H2O <=> myo-Inositol + Orthophosphate (R01187, EC 3.1.3.25). Catalysed by myo-inositol-1(or 4)-monophosphatase: Back2_02490.
* D-Galactose <=> alpha-D-Galactose (R10619, EC 5.1.3.3). Catalysed by aldose 1-epimerase: galM (Back2_26400).
* 1-Acyl-sn-glycerol 3-phosphate <=> Phosphatidate. Phosphatidate + CoA <=> 1-Acyl-sn-glycerol 3-phosphate + Acyl-CoA (R02241, EC 2.3.1.51). Catalysed by 1-acyl-sn-glycerol-3-phosphate acyltransferase: Back2_03280, Back2_07290, Back2_25900.
* 1,2-Diacyl-sn-glycerol <=> Triacylglycerol. Triacylglycerol + CoA <=> 1,2-Diacyl-sn-glycerol + Acyl-CoA (R02251, EC 2.3.1.20). Catalysed by wax synthase / diacylglycerol O-acyltransferase: Back2_09950, Back2_17260, Back2_27050, Back2_29370.
* (S)-1-Pyrroline-5-carboxylate <=> L-Proline. L-Proline + NAD+ <=> (S)-1-Pyrroline-5-carboxylate + NADH + H+ (R01248, EC 1.5.1.2). Catalysed by pyrroline-5-carboxylate reductase: proC.
* Prephenate <=> 3-(4-Hydroxyphenyl)pyruvate. Prephenate + NAD+ <=> 3-(4-Hydroxyphenyl)pyruvate + CO2 + NADH + H+ (R01728, EC 1.3.1.12). Catalysed by prephenate dehydrogenase: Back2_03300.
* Phosphatidate <=> CDP-diacylglycerol. CTP + Phosphatidate <=> Diphosphate + CDP-diacylglycerol (R01799, EC 2.7.7.41). Catalysed by phosphatidate cytidylyltransferase: Back2_25180.
* L-Arogenate <=> L-Phenylalanine. L-Arogenate <=> L-Phenylalanine + H2O + CO2 (R00691, EC 4.2.1.51). Catalysed by prephenate dehydratase: pheA.
* O-Acetyl-L-serine + Hydrogen sulfide <=> L-Cysteine. O-Acetyl-L-serine + Hydrogen sulfide <=> L-Cysteine + Acetate (R00897, EC 2.5.1.47). Catalysed by cysteine synthase: Back2_04010.
* Hexadecanoic acid <=> Palmitoyl-CoA. ATP + Hexadecanoic acid + CoA <=> AMP + Palmitoyl-CoA + Diphosphate (R01280, EC 6.2.1.3). Catalysed by long-chain-fatty-acid---CoA ligase: fadD (Back2_15280), Back2_20500, Back2_23130, Back2_25820.
